One subsystem of Roseburia hominis A2-183 (liaochen1988/DFdynamics), a genome-scale metabolic model of Roseburia hominis: 3 reactions and 4 genes.
The model file names no subsystems; reactions are grouped by the subsystem or pathway that their identifiers have in BiGG, VMH, KEGG or MetaCyc, so a group may be only a fragment of its pathway.

- 2-Dehydropantoate + proton + Nicotinamide adenine dinucleotide phosphate - reduced <=> Nicotinamide adenine dinucleotide phosphate + (R)-Pantoate in the cytoplasm. 2 dehydropantoate 2 reductase (EC 1.1.1.169), encoded by g.26995.CDS.2098 or g.26995.CDS.1201.
- ATP + proton + Pantetheine 4-phosphate => Dephospho-CoA + Diphosphate in the cytoplasm. Phosphopantetheine Adenylyltransferase (Ec 2.7.7.3), encoded by g.26995.CDS.1026.
- D-4-Phosphopantothenate + CTP + L-cysteine => N-((R)-4-Phosphopantothenoyl)-L-cysteine + CMP + proton + Diphosphate in the cytoplasm. (R)-4-Phosphopantothenate:L-Cysteine Ligase Ec:6.3.2.5, encoded by g.26995.CDS.266.

Subsystem: COA SYNTHESIS